One subsystem of The Consensus Genome-Scale Metabolic Model of Yeast (vttresearch/Comp2GPR), a genome-scale metabolic model of Saccharomyces cerevisiae S288C: 14 reactions and 1 gene.

reaction | equation | compartment | EC | gene rule | PMID
H2O transport, cytoplasm-vacuolar membrane | H2O [cytoplasm] <-> H2O [vacuolar membrane] | several | - | - | -
phosphate transport, cytoplasm-vacuolar membrane | phosphate [cytoplasm] <-> phosphate [vacuolar membrane] | several | - | PHO91 | -
H+ transport, cytoplasm-vacuolar membrane | H+ [cytoplasm] <-> H+ [vacuolar membrane] | several | - | - | -
ATP transport, cytoplasm-vacuolar membrane | ATP [cytoplasm] <-> ATP [vacuolar membrane] | several | - | - | -
ADP transport, cytoplasm-vacuolar membrane | ADP [cytoplasm] <-> ADP [vacuolar membrane] | several | - | - | -
carbon dioxide transport, cytoplasm-vacuolar membrane | CO2 [cytoplasm] <-> CO2 [vacuolar membrane] | several | - | - | -
1-phosphatidyl-1D-myo-inositol 3,5-bisphosphate (1-16:0, 2-16:1) transport, vacuolar membrane-cytoplasm | 1-phosphatidyl-1D-myo-inositol 3,5-bisphosphate (1-16:0, 2-16:1) [vacuolar membrane] <-> 1-phosphatidyl-1D-myo-inositol 3,5-bisphosphate (1-16:0, 2-16:1) [cytoplasm] | several | - | - | -
1-phosphatidyl-1D-myo-inositol 3,5-bisphosphate (1-16:1, 2-16:1) transport, vacuolar membrane-cytoplasm | 1-phosphatidyl-1D-myo-inositol 3,5-bisphosphate (1-16:1, 2-16:1) [vacuolar membrane] <-> 1-phosphatidyl-1D-myo-inositol 3,5-bisphosphate (1-16:1, 2-16:1) [cytoplasm] | several | - | - | -
1-phosphatidyl-1D-myo-inositol 3,5-bisphosphate (1-18:0, 2-16:1) transport, vacuolar membrane-cytoplasm | 1-phosphatidyl-1D-myo-inositol 3,5-bisphosphate (1-18:0, 2-16:1) [vacuolar membrane] <-> 1-phosphatidyl-1D-myo-inositol 3,5-bisphosphate (1-18:0, 2-16:1) [cytoplasm] | several | - | - | -
1-phosphatidyl-1D-myo-inositol 3,5-bisphosphate (1-18:1, 2-16:1) transport, vacuolar membrane-cytoplasm | 1-phosphatidyl-1D-myo-inositol 3,5-bisphosphate (1-18:1, 2-16:1) [vacuolar membrane] <-> 1-phosphatidyl-1D-myo-inositol 3,5-bisphosphate (1-18:1, 2-16:1) [cytoplasm] | several | - | - | -
1-phosphatidyl-1D-myo-inositol 3,5-bisphosphate (1-16:0, 2-18:1) transport, vacuolar membrane-cytoplasm | 1-phosphatidyl-1D-myo-inositol 3,5-bisphosphate (1-16:0, 2-18:1) [vacuolar membrane] <-> 1-phosphatidyl-1D-myo-inositol 3,5-bisphosphate (1-16:0, 2-18:1) [cytoplasm] | several | - | - | -
1-phosphatidyl-1D-myo-inositol 3,5-bisphosphate (1-16:1, 2-18:1) transport, vacuolar membrane-cytoplasm | 1-phosphatidyl-1D-myo-inositol 3,5-bisphosphate (1-16:1, 2-18:1) [vacuolar membrane] <-> 1-phosphatidyl-1D-myo-inositol 3,5-bisphosphate (1-16:1, 2-18:1) [cytoplasm] | several | - | - | -
1-phosphatidyl-1D-myo-inositol 3,5-bisphosphate (1-18:0, 2-18:1) transport, vacuolar membrane-cytoplasm | 1-phosphatidyl-1D-myo-inositol 3,5-bisphosphate (1-18:0, 2-18:1) [vacuolar membrane] <-> 1-phosphatidyl-1D-myo-inositol 3,5-bisphosphate (1-18:0, 2-18:1) [cytoplasm] | several | - | - | -
1-phosphatidyl-1D-myo-inositol 3,5-bisphosphate (1-18:1, 2-18:1) transport, vacuolar membrane-cytoplasm | 1-phosphatidyl-1D-myo-inositol 3,5-bisphosphate (1-18:1, 2-18:1) [vacuolar membrane] <-> 1-phosphatidyl-1D-myo-inositol 3,5-bisphosphate (1-18:1, 2-18:1) [cytoplasm] | several | - | - | -

Subsystem: Transport [c, vm]